Propanoate metabolism in Lactiplantibacillus plantarum
Subsystem of Lactobacillus plantarum strain Kanjika2007 (Tjmoutinho/Lactobacillus), a genome-scale metabolic model of Lactiplantibacillus plantarum. It holds 8 reactions and 14 genes.
The model file names no subsystems; reactions are grouped by the subsystem or pathway that their identifiers have in BiGG, VMH, KEGG or MetaCyc, so a group may be only a fragment of its pathway.

1. (S)-2-Methyl-3-oxopropanoyl-CoA:pyruvate carboxyltransferase, EC 2.1.3.1
   Pyruvate + D-methylmalonyl-CoA ⇌ Oxaloacetate + Propionyl-CoA  (cytosol)
   Genes: 1590_._307_._peg_._2573

2. Malonyl-CoA:pyruvate carboxytransferase, EC 2.1.3.1
   Pyruvate + Malonyl-CoA ⇌ Acetyl-CoA + Oxaloacetate  (cytosol)
   Genes: 1590_._307_._peg_._2573

3. propanoyl-CoA:formate C-propanoyltransferase, EC 2.3.1.-, 2.3.1.54
   CoA + 2-Oxobutyrate ⇌ Formate + Propionyl-CoA  (cytosol)
   Genes: 1590_._307_._peg_._1811 or 1590_._307_._peg_._2660

4. propanoyl-CoA:phosphate propanoyltransferase, EC 2.3.1.-, 2.3.1.222, 2.3.1.8
   Phosphate + Propionyl-CoA ⇌ CoA + Propionyl phosphate  (cytosol)
   Genes: 1590_._307_._peg_._1842

5. ATP:propanoate phosphotransferase, EC 2.7.2.1, 2.7.2.15
   ATP + Propionate ⇌ ADP + Propionyl phosphate  (cytosol)
   Genes: 1590_._307_._peg_._1267 or 1590_._307_._peg_._1352 or 1590_._307_._peg_._2354

6. 3-oxopropanoate:NADP+ oxidoreductase (CoA-malonylating), EC 1.2.1.-, 1.2.1.18, 1.2.1.75
   NADP + CoA + 3-Oxopropanoate ⇌ NADPH + H+ + Malonyl-CoA  (cytosol)
   Genes: 1590_._307_._peg_._784

7. Propane-1,3-diol:NAD+ 1-oxidoreductase, EC 1.1.1.1, 1.1.1.202
   NADH + H+ + Propanal ⇌ NAD + Optal  (cytosol)
   Genes: 1590_._307_._peg_._3012

8. 2-Hydroxybutyrate:NAD+ oxidoreductase, EC 1.1.1.27
   NAD + 2-Hydroxybutyrate ⇌ NADH + H+ + 2-Oxobutyrate  (cytosol)
   Genes: 1590_._307_._peg_._1068 or 1590_._307_._peg_._1223 or 1590_._307_._peg_._2082 or 1590_._307_._peg_._2257 or 1590_._307_._peg_._975